Squalene and cholesterol synthesis in Lactococcus garvieae ATCC 49156
Subsystem of AGORA 1.03 Lactococcus garvieae ATCC 49156, a genome-scale metabolic model of Lactococcus garvieae ATCC 49156. It holds 6 reactions and 6 genes.

1. Hydroxymethylglutaryl CoA reductase (ir)
   2 H+ + Hydroxymethylglutaryl-CoA + 2 NADH → CoA + (R)-mevalonate + 2 NAD+  (cytosol)
   Genes: g.26658.CDS.1885

2. Mevalonate Kinase (ATP) Cytosol
   ATP + (R)-mevalonate → (R)-5-phosphonatomevalonate(3-) + ADP + H+  (cytosol)
   Genes: g.26658.CDS.119

3. Phosphomevalonate Kinase, Cytosol
   (R)-5-phosphonatomevalonate(3-) + ATP → (R)-5-Diphosphomevalonate + ADP  (cytosol)
   Genes: g.26658.CDS.780

4. Diphosphomevalonate Decarboxylase, Cytosol
   (R)-5-Diphosphomevalonate + ATP → ADP + CO2 + Isopentenyl diphosphate + phosphate  (cytosol)
   Genes: g.26658.CDS.733

5. Isopentenyl-Diphosphate D-Isomerase, EC 5.3.3.2
   Isopentenyl diphosphate ⇌ Dimethylallyl diphosphate  (cytosol)
   Genes: g.26658.CDS.546

6. Hydroxymethylglutaryl CoA synthase, EC 2.3.3.10
   CoA + H+ + Hydroxymethylglutaryl-CoA ⇌ Acetoacetyl-CoA + Acetyl-CoA + H2O  (cytosol)
   Genes: g.26658.CDS.1470